One subsystem of Path2Models BMID000000142194, a genome-scale metabolic model of Methylophaga sp. (strain JAM1): 3 reactions and 1 gene.
The model assigns no subsystems; reactions are grouped by the KEGG pathway of their KEGG reaction, so a group may be only a fragment of its pathway. Arrows are two-way because the pipeline did not curate directions.

1. Geranylgeranyl-diphosphate:geranylgeranyl-diphosphate geranylgeranyltransferase, EC 2.5.1.32, 2.5.1.99
   2 Geranylgeranyl diphosphate ⇌ diphosphate(3-) + (1R,2R,3R)-prephytoene diphosphate  (intracellular)
   Genes: Q7A_577

2. prephytoene diphosphate:geranylgeranyl-diphosphate geranylgeranyltransferase, EC 2.5.1.32
   diphosphate(3-) + 15-cis-phytoene ⇌ (1R,2R,3R)-prephytoene diphosphate  (intracellular)
   Genes: Q7A_577

3. prephytoene diphosphate:geranylgeranyl-diphosphate geranylgeranyltransferase, EC 2.5.1.32, 2.5.1.99
   diphosphate(3-) + all-trans-phytoene ⇌ (1R,2R,3R)-prephytoene diphosphate  (intracellular)
   Genes: Q7A_577

Subsystem: Carotenoid biosynthesis